Cardiolipin Biosynthesis CL(8:0/14:0/a-21:0/a-25:0) (SMP0309095)

Organism: Mus musculus
Category: Metabolite Pathway / Metabolic

Summary
Cardiolipin (CL) is an important component of the inner mitochondrial membrane where it constitutes about 20% of the total lipid composition. It is essential for the optimal function of numerous enzymes that are involved in mitochondrial energy metabolism (Wikipedia). Cardiolipin biosynthesis occurs mainly in the mitochondria, but there also exists an alternative synthesis route for CDP-diacylglycerol that takes place in the endoplasmic reticulum. This second route may supplement this pathway. All membrane-localized enzymes are coloured dark green in the image. First, dihydroxyacetone phosphate (or glycerone phosphate) from glycolysis is used by the cytosolic enzyme glycerol-3-phosphate dehydrogenase [NAD(+)] to synthesize sn-glycerol 3-phosphate. Second, the mitochondrial outer membrane enzyme glycerol-3-phosphate acyltransferase esterifies an acyl-group to the sn-1 position of sn-glycerol 3-phosphate to form 1-acyl-sn-glycerol 3-phosphate (lysophosphatidic acid or LPA). Third, the enzyme 1-acyl-sn-glycerol-3-phosphate acyltransferase converts LPA into phosphatidic acid (PA or 1,2-diacyl-sn-glycerol 3-phosphate) by esterifying an acyl-group to the sn-2 position of the glycerol backbone. PA is then transferred to the inner mitochondrial membrane to continue cardiolipin synthesis. Fourth, magnesium-dependent phosphatidate cytidylyltransferase catalyzes the conversion of PA into CDP-diacylglycerol. Fifth, CDP-diacylglycerol--glycerol-3-phosphate 3-phosphatidyltransferase synthesizes phosphatidylglycerophosphate (PGP). Sixth, phosphatidylglycerophosphatase and protein-tyrosine phosphatase dephosphorylates PGP to form phosphatidylglycerol (PG). Last, cardiolipin synthase catalyzes the synthesis of cardiolipin by transferring a phosphatidyl group from a second CDP-diacylglycerol to PG. It requires a divalent metal cation cofactor.

References
PMID 3027100, PMID 3755721, PMID 3015943, PMID 1721057, PMID 16682971, PMID 16141072